SRR9205974.asm1 (Gibbons-Lab/2021_microbiome_course_data): Citric Acid Cycle
Organism: an organism or community that the file does not name
16 reactions and 21 genes.
The model file names no subsystems; reactions are grouped by the subsystem or pathway that their identifiers have in BiGG, VMH, KEGG or MetaCyc, so a group may be only a fragment of its pathway.

1. Oxoglutarate dehydrogenase (dihydrolipoamide S-succinyltransferase), EC 2.3.1.61
   CoA + S Succinyldihydrolipoamide -> Dihydrolipoamide + Succinyl-CoA  (cytosol)
   Genes: k141_1752_30

2. Succinyl-CoA synthetase (ADP-forming), EC 6.2.1.5
   ATP + CoA + Succinate <-> ADP + Phosphate + Succinyl-CoA  (cytosol)
   Genes: k141_1241_94 or (k141_1258_149 and k141_1258_150)

3. FRD, EC 1.3.5.1
   FADH2 + Fumarate -> FAD + Succinate  (cytosol)
   Genes: k141_1241_99

4. Fumarate reductase
   Fumarate + Menaquinol 8 -> Menaquinone 8 + Succinate  (cytosol)
   Genes: k141_1241_99

5. Fumarate reductase, EC 1.3.99.1
   2-Demethylmenaquinol 8 + Fumarate -> 2-Demethylmenaquinone 8 + Succinate  (cytosol)
   Genes: k141_1241_99

6. Fumarase, EC 4.2.1.2
   Fumarate + H2O <-> L-Malate  (cytosol)
   Genes: k141_1555_82 or k141_569_2 or k141_83_380

7. Malate dehydrogenase, EC 1.1.1.299, 1.1.1.37
   L-Malate + NAD+ <-> H+ + NADH + Oxaloacetate  (cytosol)
   Genes: k141_1250_260

8. Citrate synthase, EC 2.3.3.1, 2.3.3.16, 2.3.3.3
   Acetyl-CoA + H2O + Oxaloacetate -> Citrate + CoA + H+  (cytosol)
   Genes: k141_741_135

9. Aconitate hydratase, EC 4.2.1.3
   Citrate <-> Isocitrate  (cytosol)
   Genes: k141_741_137 or (k141_1385_3 and k141_1385_4)

10. Aconitase (half-reaction B, Isocitrate hydro-lyase), EC 4.2.1.3
   Cis-Aconitate + H2O <-> Isocitrate  (cytosol)
   Genes: k141_741_137

11. Isocitrate dehydrogenase (NADP), EC 1.1.1.42
   Isocitrate + NADP+ <-> 2-Oxoglutarate + CO2 + NADPH  (cytosol)
   Genes: k141_741_136

12. 2-Oxogluterate dehydrogenase, EC 1.2.1.52, 1.2.4.2, 1.8.1.4, 2.3.1.61
   2-Oxoglutarate + CoA + NAD+ -> CO2 + NADH + Succinyl-CoA  (cytosol)
   Genes: k141_1241_97 or k141_1746_3 or (k141_1241_97 and k141_1752_30)

13. MNXR84838
   2-Oxoglutarate + CoA + 2 Oxidized ferredoxin -> CO2 + 2 Reduced ferredoxin + H+ + Succinyl-CoA  (cytosol)
   Genes: k141_83_237 and k141_83_238

14. 2 oxoglutarate decarboxylase, EC 4.1.1.71
   2-Oxoglutarate + H+ -> CO2 + Succinic semialdehyde  (cytosol)
   Genes: k141_1478_39 or k141_1865_13

15. Aconitase (half-reaction A, Citrate hydro-lyase), EC 4.2.1.3
   Citrate <-> Cis-Aconitate + H2O  (cytosol)
   Genes: k141_741_137

16. Succinate dehydrogenase, EC 1.3.5.1
   FADH2 + Fumarate -> FAD + Succinate  (cytosol)
   Genes: k141_1241_99 or k141_83_90